# Degradation of aromatic compounds - Fischerella sp. NIES-3754
KEGG pathway fis01220
Organism: Fischerella sp. NIES-3754 (Prokaryotes > Bacteria > Cyanobacteriota > Fischerella)
Derived from the reference map by orthology, which does not show that the pathway is active here.
Class: Pathway map

[Reactions]
Phenol => 4-Hydroxybenzoate. 4-Hydroxybenzoate <=> Phenol + CO2 (R01238, EC 4.1.1.61). Catalysed by flavin prenyltransferase: FIS3754_39320.
1-Hydroxymethylnaphthalene => 1-Naphthaldehyde. 1-Hydroxymethylnaphthalene + NAD+ <=> 1-Naphthaldehyde + NADH + H+ (R06917, EC 1.1.1.1). Catalysed by alcohol dehydrogenase, propanol-preferring: FIS3754_16750.
(2-Naphthyl)methanol => 2-Naphthaldehyde. (2-Naphthyl)methanol + NAD+ <=> 2-Naphthaldehyde + NADH + H+ (R06927, EC 1.1.1.1). Catalysed by alcohol dehydrogenase, propanol-preferring: FIS3754_16750.
